KBase model GCF_000144625.1: Transport, extracellular
Organism: [Clostridium] saccharolyticum WM1
3 reactions and 3 genes.
The model file names no subsystems; reactions are grouped by the subsystem or pathway that their identifiers have in BiGG, VMH, KEGG or MetaCyc, so a group may be only a fragment of its pathway.

reaction | equation | compartment | EC | gene rule | PMID
Na+/Proline-L symporter | L-Proline [extracellular space] + Na+ [extracellular space] <-> L-Proline [cytosol] + Na+ [cytosol] | several | - | CLOSA_RS21185 | -
phosphate transport in/out via three Na+ symporter | Phosphate [extracellular space] + 3 Na+ [extracellular space] <-> Phosphate [cytosol] + 3 Na+ [cytosol] | several | 2.A.58.-.- | CLOSA_RS04290 and CLOSA_RS10855 | -
calcium transport in/out via proton antiporter | Ca2+ [extracellular space] + H+ [cytosol] -> Ca2+ [cytosol] + H+ [extracellular space] | several | 2.A.19.-.- | - | -